# Cardiolipin Biosynthesis CL(16:0/18:2(9Z,12Z)/18:1(9Z)/18:1(9Z)) (SMP0027278, PW028155)

Organism: Homo sapiens
Category: Metabolic

## Description
Cardiolipin (CL) is an important component of the inner mitochondrial membrane where it constitutes about 20% of the total lipid composition. It is essential for the optimal function of numerous enzymes that are involved in mitochondrial energy metabolism. (Wikipedia) Cardiolipin biosynthesis occurs mainly in the mitochondria, but there also exists an alternative synthesis route for CDP-diacylglycerol that takes place in the endoplasmic reticulum. This second route may supplement this pathway. All membrane-localized enzymes are coloured dark green in the image. First, dihydroxyacetone phosphate (or glycerone phosphate) from glycolysis is used by the cytosolic enzyme glycerol-3-phosphate dehydrogenase [NAD(+)] to synthesize sn-glycerol 3-phosphate. Second, the mitochondrial outer membrane enzyme glycerol-3-phosphate acyltransferase esterifies an acyl-group to the sn-1 position of sn-glycerol 3-phosphate to form 1-acyl-sn-glycerol 3-phosphate (lysophosphatidic acid or LPA). Third, the enzyme 1-acyl-sn-glycerol-3-phosphate acyltransferase converts LPA into phosphatidic acid (PA or 1,2-diacyl-sn-glycerol 3-phosphate) by esterifying an acyl-group to the sn-2 position of the glycerol backbone. PA is then transferred to the inner mitochondrial membrane to continue cardiolipin synthesis. Fourth, magnesium-dependent phosphatidate cytidylyltransferase catalyzes the conversion of PA into CDP-diacylglycerol. Fifth, CDP-diacylglycerol--glycerol-3-phosphate 3-phosphatidyltransferase synthesizes phosphatidylglycerophosphate (PGP). Sixth, phosphatidylglycerophosphatase and protein-tyrosine phosphatase dephosphorylates PGP to form phosphatidylglycerol (PG). Last, cardiolipin synthase catalyzes the synthesis of cardiolipin by transferring a phosphatidyl group from a second CDP-diacylglycerol to PG. It requires a divalent metal cation cofactor.

## Reactions and transport
1. NADH + Dihydroxyacetone phosphate + Hydrogen Ion => NAD + Glycerol 3-phosphate; catalysed by Glycerol-3-phosphate dehydrogenase [NAD(+)], cytoplasmic (GPD1)
2. Palmityl-CoA + Glycerol 3-phosphate => Coenzyme A + LPA(16:0/0:0); catalysed by Glycerol-3-phosphate acyltransferase 1, mitochondrial (GPAM)
3. Linoleoyl-CoA + LPA(16:0/0:0) => Coenzyme A + PA(16:0/18:2(9Z,12Z)); catalysed by 1-acyl-sn-glycerol-3-phosphate acyltransferase epsilon (AGPAT5)
4. Cytidine triphosphate + PA(16:0/18:2(9Z,12Z)) => CDP-DG(16:0/18:2(9Z,12Z)) + Pyrophosphate; catalysed by Phosphatidate cytidylyltransferase 2 (CDS2); EC 2.7.7.41
5. CDP-DG(16:0/18:2(9Z,12Z)) + Glycerol 3-phosphate => Cytidine monophosphate + PGP(16:0/18:2(9Z,12Z)); catalysed by CDP-diacylglycerol--glycerol-3-phosphate 3-phosphatidyltransferase, mitochondrial (PGS1); EC 2.7.8.5
6. Water + PGP(16:0/18:2(9Z,12Z)) => PG(16:0/18:2(9Z,12Z)) + Phosphate; catalysed by Phosphatidylglycerophosphatase and protein-tyrosine phosphatase 1 (PTPMT1)
7. CDP-DG(18:1(9Z)/18:1(9Z)) + PG(16:0/18:2(9Z,12Z)) => Cytidine monophosphate + CL(16:0/18:2(9Z,12Z)/18:1(9Z)/18:1(9Z)); catalysed by Cardiolipin synthase (CRLS1)

## Linked pathways
Glycolysis via Dihydroxyacetone phosphate

## Proteins
Phosphatidate cytidylyltransferase 2 (CDS2, O95674); Cardiolipin synthase (CRLS1, Q9UJA2); CDP-diacylglycerol--glycerol-3-phosphate 3-phosphatidyltransferase, mitochondrial (PGS1, Q32NB8); Glycerol-3-phosphate acyltransferase 1, mitochondrial (GPAM, Q9HCL2); Glycerol-3-phosphate dehydrogenase [NAD(+)], cytoplasmic (GPD1, P21695); Phosphatidylglycerophosphatase and protein-tyrosine phosphatase 1 (PTPMT1, Q8WUK0); 1-acyl-sn-glycerol-3-phosphate acyltransferase epsilon (AGPAT5, Q9NUQ2)

## Metabolites
CDP-DG(16:0/18:2(9Z,12Z)); CDP-DG(18:1(9Z)/18:1(9Z)); CL(16:0/18:2(9Z,12Z)/18:1(9Z)/18:1(9Z)); Coenzyme A; Cytidine monophosphate; Cytidine triphosphate; Dihydroxyacetone phosphate; Glycerol 3-phosphate; Hydrogen Ion; LPA(16:0/0:0); Linoleoyl-CoA; NAD; NADH; PA(16:0/18:2(9Z,12Z)); PG(16:0/18:2(9Z,12Z)); PGP(16:0/18:2(9Z,12Z)); Palmityl-CoA; Phosphate; Pyrophosphate; Water

## References
PMID 16678169, PMID 21173190, PMID 22409430, PMID 18238778, PMID 16460752, PMID 24549054, PMID 7772607, PMID 14702039, PMID 17974005